Inositol phosphate metabolism in Calditerrivibrio nitroreducens (strain DSM 19672 / NBRC 101217 / Yu37-1)
Subsystem of Path2Models BMID000000140866, a genome-scale metabolic model of Calditerrivibrio nitroreducens (strain DSM 19672 / NBRC 101217 / Yu37-1). It holds 5 reactions and 4 genes.
The model assigns no subsystems; reactions are grouped by the KEGG pathway of their KEGG reaction, so a group may be only a fragment of its pathway. Arrows are two-way because the pipeline did not curate directions.

reaction | equation | compartment | EC | gene rule | PMID
MNXR5115_i: D-glyceraldehyde-3-phosphate aldose-ketose-isomerase | glycerone phosphate <=> D-glyceraldehyde 3-phosphate | intracellular | 5.3.1.1 | Calni_1303 or MetaCyc_GHD1_1327_MONOMER | -
MNXR3547_i: 1D-myo-Inositol 4-phosphate phosphohydrolase | H2O + 1D-myo-inositol 4-phosphate(2-) <=> myo-inositol + phosphate | intracellular | 3.1.3.25 | Calni_1270 | -
MNXR3546_i: 1D-myo-Inositol 3-phosphate phosphohydrolase | H2O + 1D-myo-inositol 3-phosphate(2-) <=> myo-inositol + phosphate | intracellular | 3.1.3.25 | Calni_1270 or MetaCyc_GHD1_1294_MONOMER | -
MNXR3542_i: 1D-myo-Inositol 1-phosphate phosphohydrolase | H2O + 1D-myo-inositol 1-phosphate(2-) <=> myo-inositol + phosphate | intracellular | 3.1.3.25 | Calni_1270 or MetaCyc_GHD1_1294_MONOMER | -
MNXR60386_i: 1D-myo-inositol-3-phosphate lyase (isomerizing) | beta-D-glucose 6-phosphate(2-) <=> 1D-myo-inositol 3-phosphate(2-) | intracellular | 5.5.1.4 | - | -